tarmodel3 (hongzhonglu/AlphaGEM): Purine metabolism
Organism: an organism or community that the file does not name
93 reactions and 45 genes.

1. 3',5'-cyclic-nucleotide phosphodiesterase, EC 3.1.4.53
   3',5'-cyclic dAMP + H2O → dAMP + H+  (cytosol)
   Genes: A0A1D8PCV9

2. 5'-nucleotidase (dAMP)
   dAMP + H2O → 2'-deoxyadenosine + phosphate  (cytosol)
   Genes: Q5A1X9

3. deoxyadenosine deaminase, EC 3.5.4.2
   2'-deoxyadenosine + H+ + H2O → 2'-deoxyinosine + ammonium  (cytosol)
   Genes: Q59ZB1

4. deoxyadenylate kinase
   ATP + dAMP ⇌ ADP + dADP  (cytosol)
   Genes: Q8TG40

5. guanylate kinase (GMP:dATP), EC 2.7.4.8
   dATP + GMP ⇌ dADP + GDP  (cytosol)
   Genes: A0A1D8PNS0

6. nucleoside diphosphate kinase, EC 2.7.4.6
   ATP + dADP → ADP + dATP  (cytosol)
   Genes: Q5AG68

7. dATP deamination
   dATP + H+ + H2O → ammonium + dITP  (cytosol)

8. nucleoside diphosphate kinase, EC 2.7.4.6
   ATP + dIDP ⇌ ADP + dITP  (cytosol)
   Genes: Q5AG68

9. Inosine triphosphate pyrophosphatase (ITPase) (Inosine triphosphatase) (EC 3.6.1.9) (Hydroxylaminopurine sensitivity protein 1) (Non-canonical purine NTP pyrophosphatase) (Non-standard purine NTP pyrophosphatase) (Nucleoside-triphosphate diphosphatase) (Nucleoside-triphosphate pyrophosphatase) (NTPase)
   dATP + H2O → dAMP + diphosphate + H+  (cytosol)
   Genes: Q59N80
   Note: added after new annotation (PR #142)

10. Endopolyphosphatase (EC 3.6.1.10) (Deoxyadenosine triphosphate phosphohydrolase) (dATP phosphohydrolase) (EC 3.6.1.-) (Exopolyphosphatase) (EC 3.6.1.11) (Phosphate metabolism protein 5)
   dATP + H2O → dADP + H+ + phosphate  (cytosol)
   Genes: A0A1D8PQR0
   Note: added after new annotation (PR #142)

11. dADP deamination
   dADP + H+ + H2O → ammonium + dIDP  (cytosol)

12. 3',5'-cyclic-nucleotide phosphodiesterase, EC 3.1.4.53
   3',5'-cyclic IMP + H2O → H+ + IMP  (cytosol)
   Genes: A0A1D8PCV9

13. 5'-nucleotidase (IMP), EC 3.1.3.99
   H2O + IMP → inosine + phosphate  (cytosol)
   Genes: Q5A8X9
   Evidence: PMID 12735798

14. inosine phosphorylase, EC 2.4.2.1
   inosine + phosphate ⇌ alpha-D-ribose 1-phosphate(2-) + hypoxanthine  (cytosol)
   Genes: A0A1D8PJL8
   Evidence: PMID 23670538

15. guanosine phosphorylase, EC 2.4.2.1
   guanosine + phosphate ⇌ alpha-D-ribose 1-phosphate(2-) + guanine  (cytosol)
   Genes: A0A1D8PJL8
   Evidence: PMID 23670538

16. guanine deaminase, EC 3.5.4.3
   guanine + H+ + H2O → 9H-xanthine + ammonium  (cytosol)
   Genes: A0A1D8PQQ8
   Evidence: PMID 15565584

17. xanthine phosphoribosyltransferase, EC 2.4.2.-
   9H-xanthine + PRPP → diphosphate + xanthosine-5-phosphate  (cytosol)
   Genes: A0A1D8PGN7

18. GMP synthase, EC 6.3.5.2
   ATP + H2O + L-glutamine + xanthosine-5-phosphate → AMP + diphosphate + GMP + 2 H+ + L-glutamate  (cytosol)
   Genes: Q5APF2

19. guanylate kinase, EC 2.7.4.8
   ATP + GMP → ADP + GDP  (cytosol)
   Genes: A0A1D8PNS0

20. 5'-nucleotidase (GMP)
   GMP + H2O → guanosine + phosphate  (cytosol)
   Genes: Q5AK98
   Evidence: PMID 23670538

21. guanosine kinase
   ATP + guanosine → ADP + GMP + H+  (cytosol)

22. 5'-nucleotidase (XMP)
   H2O + xanthosine-5-phosphate → phosphate + xanthosine  (cytosol)

23. guanine phosphoribosyltransferase, EC 2.4.2.8
   guanine + PRPP → diphosphate + GMP  (cytosol)
   Genes: A0A1D8PGN7

24. hypoxanthine phosphoribosyltransferase (Hypoxanthine), EC 2.4.2.8
   hypoxanthine + PRPP → diphosphate + IMP  (cytosol)
   Genes: A0A1D8PGN7

25. adenylosuccinate synthase, EC 6.3.4.4
   GTP + IMP + L-aspartate → adenylo-succinate + GDP + 2 H+ + phosphate  (cytosol)
   Genes: P0CH96

26. adenylosuccinate lyase, EC 4.3.2.2
   adenylo-succinate ⇌ AMP + fumarate  (cytosol)
   Genes: A0A1D8PT56

27. IMP dehydrogenase, EC 1.1.1.205
   H2O + IMP + NAD → H+ + NADH + xanthosine-5-phosphate  (cytosol)
   Genes: Q59Q46
   Evidence: PMID 11003640

28. inosine monophosphate cyclohydrolase, EC 2.1.2.3, 3.5.4.10
   phosphoribosyl-formamido-carboxamide ⇌ H2O + IMP  (cytosol)
   Genes: Q5A6R2

29. insosine kinase
   ATP + inosine → ADP + H+ + IMP  (cytosol)

30. 3',5'-cyclic-nucleotide phosphodiesterase, EC 3.1.4.53
   3',5'-cyclic GMP + H2O → GMP + H+  (cytosol)
   Genes: A0A1D8PCV9

31. 3',5'-cyclic-nucleotide phosphodiesterase, EC 3.1.4.53
   3',5'-cyclic CMP + H2O → CMP + H+  (cytosol)
   Genes: A0A1D8PCV9

32. adenine deaminase, EC 3.5.4.2
   adenine + H+ + H2O → ammonium + hypoxanthine  (cytosol)
   Genes: Q59ZB1

33. adenine phosphoribosyltransferase, EC 2.4.2.7
   adenine + PRPP → AMP + diphosphate  (cytosol)
   Genes: Q5ALX8
   Evidence: PMID 9864350

34. adenosine monophosphate deaminase, EC 3.5.4.6
   AMP + H+ + H2O → ammonium + IMP  (cytosol)
   Genes: Q5AHA6

35. adenylate cyclase, EC 4.6.1.1
   ATP → 3',5'-cyclic AMP + diphosphate  (cytosol)
   Genes: A0A1D8PR83

36. 3',5'-cyclic-nucleotide phosphodiesterase, EC 3.1.4.17, 3.1.4.53
   3',5'-cyclic AMP + H2O → AMP + H+  (cytosol)
   Genes: Q5AGE4 or A0A1D8PCV9

37. adenylate kinase, EC 2.7.4.3
   AMP + ATP → 2 ADP  (cytosol)
   Genes: Q8TG40 or Q5A4Q1

38. adenylate kinase, EC 2.7.4.10
   AMP + ATP → 2 ADP  (mitochondrion)
   Genes: A0A1D8PQH7

39. adenylate kinase (GTP), EC 2.7.4.10
   AMP + GTP ⇌ ADP + GDP  (mitochondrion)
   Genes: A0A1D8PQH7

40. allantoinase, reaction, EC 3.5.2.5
   allantoin + H2O ⇌ allantoate + H+  (cytosol)
   Genes: A0A1D8PQG3 or Q5A7L5
   Evidence: PMID 4604238

41. allantoate amidinohydrolase, EC 3.5.3.4
   allantoate + H2O ⇌ urea + ureidoglycolic acid  (cytosol)
   Genes: Q5AD02
   Evidence: PMID 4604238
   Note: KEGG ID curated (PR #220)

42. ureidoglycolate hydrolase, EC 4.3.2.3
   2 H+ + H2O + ureidoglycolic acid → 2 ammonium + carbon dioxide + glyoxylate  (cytosol)
   Genes: Q59P95
   Evidence: PMID 1776360

43. ATP adenylyltransferase, EC 2.7.7.5, 2.7.7.53
   ADP + ATP + H+ → P(1),P(4)-bis(5'-adenosyl) tetraphosphate + phosphate  (cytosol)
   Genes: A0A1D8PQ57

44. Ap4A hydrolase, EC 3.6.1.29
   H2O + P(1),P(4)-bis(5'-adenosyl) tetraphosphate ⇌ 2 ADP + 2 H+  (cytosol)
   Genes: A0A1D8PKG2

45. ATP adenylyltransferase, EC 2.7.7.5, 2.7.7.53
   ADP + GTP + H+ → P1-(5'-adenosyl),P4-(5'-guanosyl) tetraphosphate + phosphate  (cytosol)
   Genes: A0A1D8PQ57

46. ATP adenylyltransferase, EC 2.7.7.5, 2.7.7.53
   GDP + GTP + H+ → P(1),P(4)-bis(5'-guanosyl) tetraphosphate + phosphate  (cytosol)
   Genes: A0A1D8PQ57

47. nucleoside diphosphatase, EC 3.6.1.5
   ADP + H2O → AMP + H+ + phosphate  (cytosol)
   Genes: Q5A1A4
   Evidence: PMID 10409709

48. nucleoside diphosphatase, EC 3.6.1.5
   GDP + H2O → GMP + H+ + phosphate  (cytosol)
   Genes: Q5A1A4
   Evidence: PMID 10409709

49. nucleoside diphosphate kinase, EC 2.7.4.6
   ATP + GDP → ADP + GTP  (cytosol)
   Genes: Q5AG68

50. nucleoside triphosphatase, EC 3.6.1.5
   GTP + H2O → GDP + H+ + phosphate  (cytosol)
   Genes: Q5A782 or A0A1D8PKC9 or Q5A1A4
   Evidence: PMID 10409709

51. nucleoside-diphosphatase (GDP), Golgi, EC 3.6.1.42
   GDP + H2O → GMP + H+ + phosphate  (Golgi apparatus)
   Genes: Q8TGH6

52. phosphoribosylpyrophosphate amidotransferase, EC 2.4.2.14
   H2O + L-glutamine + PRPP → 5-phosphoribosylamine + diphosphate + L-glutamate  (cytosol)
   Genes: A0A1D8PE37

53. phosphoribosylglycinamidine synthetase, EC 6.3.3.1, 6.3.4.13
   5-phosphoribosylamine + ATP + L-glycine → 5-phospho-ribosyl-glycineamide + ADP + H+ + phosphate  (cytosol)
   Genes: A0A1D8PE67

54. glycinamide ribotide transformylase, EC 2.1.2.2
   10-formyl-THF + 5-phospho-ribosyl-glycineamide → 5'-phosphoribosyl-N-formylglycineamide + H+ + THF  (cytosol)
   Genes: A0A1D8PGS7

55. 5'-phosphoribosylformyl glycinamidine synthetase, EC 6.3.5.3
   5'-phosphoribosyl-N-formylglycineamide + ATP + H2O + L-glutamine → 5'-phosphoribosyl-N-formylglycineamidine + ADP + H+ + L-glutamate + phosphate  (cytosol)
   Genes: Q59MZ5

56. phopshoribosylaminoimidazole synthetase, EC 6.3.3.1, 6.3.4.13
   5'-phosphoribosyl-N-formylglycineamidine + ATP → 5'-phosphoribosyl-5-aminoimidazole + ADP + H+ + phosphate  (cytosol)
   Genes: A0A1D8PE67
   Note: MetaNetX ID curated (PR #220) | alternative MetaNetX ID MNXR108734 (PR #220) | model.S(601,678) curated (PR #222)

57. phosphoribosylaminoimidazole-carboxylase, EC 4.1.1.21
   5'-phosphoribosyl-5-aminoimidazole + carbon dioxide → H+ + phosphoribosyl-carboxy-aminoimidazole  (cytosol)
   Genes: Q92210
   Note: alternative MetaNetX ID MNXR136160 (PR #220) | KEGG ID curated (PR #220) | alternative KEGG ID "R07404, R7405" (PR #220) | model.S(288,700) curated (PR #222) | model.S(324,700) curated (PR #222) | model.S(610,700) curated (PR #222) | model.S(1035,700) curated (PR #222)

58. phosphoribosyl amino imidazolesuccinocarbozamide synthetase, EC 6.3.2.6
   ATP + L-aspartate + phosphoribosyl-carboxy-aminoimidazole → 5'-phosphoribosyl-4-(N-succinocarboxamide)-5-aminoimidazole + ADP + 2 H+ + phosphate  (cytosol)
   Genes: A0A1D8PRQ1
   Note: model.S(601,697) curated (PR #222)

59. adenylosuccinate lyase (AICAR), EC 4.3.2.2
   5'-phosphoribosyl-4-(N-succinocarboxamide)-5-aminoimidazole → AICAR + fumarate  (cytosol)
   Genes: A0A1D8PT56

60. phosphoribosylaminoimidazolecarboxamide formyltransferase, EC 2.1.2.3, 3.5.4.10
   10-formyl-THF + AICAR ⇌ phosphoribosyl-formamido-carboxamide + THF  (cytosol)
   Genes: Q5A6R2

61. guanosine phosphorylase, EC 2.4.2.1
   guanosine + phosphate ⇌ alpha-D-ribose 1-phosphate(2-) + guanine  (mitochondrion)
   Genes: A0A1D8PJL8
   Evidence: PMID 23670538

62. ribonucleoside-triphosphate reductase (ATP)
   ATP + H+ + TRX1 → dATP + H2O + TRX1 disulphide  (cytosol)
   Genes: A0A1D8PU69
   Note: alternative MetaNetX ID MNXR137376 (PR #220) | model.S(601,741) curated (PR #222)

63. ribonucleoside-triphosphate reductase (GTP)
   GTP + H+ + TRX1 → dGTP + H2O + TRX1 disulphide  (cytosol)
   Genes: A0A1D8PU69
   Note: alternative MetaNetX ID MNXR137377 (PR #220) | model.S(601,743) curated (PR #222)

64. nucleoside-triphosphatase (dGTP)
   dGTP + H2O → dGDP + H+ + phosphate  (cytosol)

65. deoxyguanylate kinase (dGMP:ATP), EC 2.7.4.8
   ATP + dGMP ⇌ ADP + dGDP  (cytosol)
   Genes: A0A1D8PNS0

66. nucleoside diphosphate kinase, EC 2.7.4.6
   ATP + dGDP → ADP + dGTP  (cytosol)
   Genes: Q5AG68

67. 2'-Deoxyguanosine 5'-triphosphate diphosphohydrolase, EC 3.6.1.9
   dGTP + H2O → dGMP + diphosphate + H+  (cytosol)
   Genes: Q59N80
   Note: added after new annotation (PR #142)

68. 5'-nucleotidase (dGMP)
   dGMP + H2O → 2'-deoxyguanosine + phosphate  (cytosol)
   Genes: Q5A1X9

69. nucleoside-diphosphatase (dGDP)
   dGDP + H2O → dGMP + H+ + phosphate  (cytosol)

70. ribonucleotide reductase, EC 1.17.4.1
   ADP + H+ + TRX1 → dADP + H2O + TRX1 disulphide  (cytosol)
   Genes: unknown gene
   Note: alternative MetaNetX ID MNXR137337 (PR #220) | model.S(601,745) curated (PR #222)

71. ribonucleotide reductase, EC 1.17.4.1
   ADP + H+ + TRX1 → dADP + H2O + TRX1 disulphide  (nucleus)
   Genes: unknown gene
   Note: alternative MetaNetX ID MNXR137337 (PR #220) | model.S(607,746) curated (PR #222)

72. ribonucleotide reductase, EC 1.17.4.1
   GDP + H+ + TRX1 → dGDP + H2O + TRX1 disulphide  (cytosol)
   Genes: unknown gene
   Note: alternative MetaNetX ID MNXR137338 (PR #220) | model.S(601,749) curated (PR #222)

73. ribonucleotide reductase, EC 1.17.4.1
   GDP + H+ + TRX1 → dGDP + H2O + TRX1 disulphide  (nucleus)
   Genes: unknown gene
   Note: alternative MetaNetX ID MNXR137338 (PR #220) | model.S(607,750) curated (PR #222)

74. 5'-nucleotidase (AMP)
   AMP + H2O → adenosine + phosphate  (cytosol)

75. adenosine deaminase, EC 3.5.4.2
   adenosine + H+ + H2O → ammonium + inosine  (cytosol)
   Genes: Q59ZB1

76. adenosine kinase, EC 2.7.1.20
   adenosine + ATP → ADP + AMP + H+  (cytosol)
   Genes: A0A1D8PQ26

77. ATP deamination
   ATP + H+ + H2O → ammonium + ITP  (cytosol)

78. nucleoside triphosphatase, EC 3.6.1.5
   H2O + ITP → H+ + IDP + phosphate  (cytosol)
   Genes: Q5A1A4

79. nucleoside diphosphatase, EC 3.6.1.5
   H2O + IDP → H+ + IMP + phosphate  (cytosol)
   Genes: Q5A1A4

80. nucleoside diphosphate kinase, EC 2.7.4.6
   ATP + IDP → ADP + ITP  (cytosol)
   Genes: Q5AG68

81. ADP deamination
   ADP + H+ + H2O → ammonium + IDP  (cytosol)

82. ADP-ribose 1''-phosphate phosphatase (EC 3.1.3.84) (EC 3.2.2.-) ([Protein ADP-ribosylglutamate] hydrolase)
   H2O + ADP-D-ribose 1''-phosphate ⇌ phosphate + ADP-ribose  (cytosol)
   Genes: unknown gene
   Note: added after new annotation (PR #142)

83. ADP-ribose pyrophosphatase (EC 3.6.1.13) (ADP-ribose diphosphatase) (ADP-ribose phosphohydrolase) (Adenosine diphosphoribose pyrophosphatase) (ADPR-PPase)
   H2O + ADP-ribose ⇌ AMP + 2 H+ + D-ribofuranose 5-phosphate  (cytosol)
   Genes: Q5ADP5
   Note: added after new annotation (PR #142)

84. nucleoside-triphosphate diphosphohydrolase, EC 3.6.1.9
   H2O + ribonucleoside 5'-triphosphate → diphosphate + H+ + ribonucleoside 5'-phosphate  (cytosol)
   Genes: Q59N80
   Note: added after new annotation (PR #142)

85. dTTP diphosphohydrolase, EC 3.6.1.9
   dTTP + H2O → diphosphate + dTMP + H+  (cytosol)
   Genes: Q59N80
   Note: added after new annotation (PR #142)

86. Inosine triphosphate pyrophosphatase (ITPase) (Inosine triphosphatase) (EC 3.6.1.9) (Hydroxylaminopurine sensitivity protein 1) (Non-canonical purine NTP pyrophosphatase) (Non-standard purine NTP pyrophosphatase) (Nucleoside-triphosphate diphosphatase) (Nucleoside-triphosphate pyrophosphatase) (NTPase)
   H2O + 2'-deoxyribonucleoside 5'-triphosphate ⇌ diphosphate + H+ + 2'-deoxyribonucleoside 5'-phosphate  (cytosol)
   Genes: Q59N80
   Note: added after new annotation (PR #142)

87. Polyphosphate phosphohydrolase, EC 3.6.1.10, 3.6.1.-, 3.6.1.11
   H2O + polyphosphate ⇌ H+ + 2 phosphate  (cytosol)
   Genes: Q59X24 or A0A1D8PQR0
   Note: added after new annotation (PR #142)

88. Guanosine 3'-phosphate phosphohydrolase, EC 3.1.3.6
   H2O + 3'-GMP → guanosine + phosphate  (cytosol)
   Note: added after the Biolog update (PR #149); rhea:27862;3'-GMP_P Source

89. adenosine 3'-phosphate phosphohydrolase, EC 3.1.3.6
   H2O + 3'-AMP → adenosine + phosphate  (cytosol)
   Note: added after the Biolog update (PR #149); rhea:27898;3'-AMP_P Source

90. Triphosphate phosphohydrolase, EC 3.6.1.25
   H2O + triphosphate → diphosphate + phosphate  (cytosol)
   Genes: Q59X24 or A0A1D8PQR0
   Note: added after the Biolog update (PR #149); rhea:14157;triphosphate_P Source

91. cyclic phosphodiesterase, EC 3.1.4.37
   H2O + 2',3'-cyclic GMP → H+ + guanosine 2'-monophosphate  (cytosol)
   Genes: Q59PZ7
   Note: added after the Biolog update (PR #149); rhea:37211;guanosine 2'-monophosphate_P Source

92. alkaline phosphatase, EC 3.1.3.-
   H2O + guanosine 2'-monophosphate → guanosine + phosphate  (cytosol)
   Note: added after the Biolog update (PR #149); metacyc:RXN-14512;guanosine 2'-monophosphate_P Source

93. alkaline phosphatase, EC 3.1.3.-
   adenosine 2'-phosphate + H2O → adenosine + phosphate  (cytosol)
   Note: added after the Biolog update (PR #149); rhea:37343;adenosine 2'-phosphate_P Source